Retinol metabolism in an organism or community that the file does not name
Subsystem of BF_LR (itsamit/BovineGut), a genome-scale metabolic model of an organism or community that the file does not name. It holds 8 reactions and 7 genes.
The model file names no subsystems; reactions are grouped by the subsystem or pathway that their identifiers have in BiGG, VMH, KEGG or MetaCyc, so a group may be only a fragment of its pathway.

reaction | equation | compartment | EC | gene rule | PMID
rxn01701_c0bf: Palmitoyl-CoA:retinol O-acyltransferase | Palmitoyl-CoA + Retinol <=> Retinol palmitate + CoA | c0bf | 2.3.1.76 | fig|6666666.1032887.peg.539 | -
rxn06160_c0bf: Acyl-CoA:retinol O-acyltransferase | Retinol + Acyl-CoA <=> Retinyl ester + CoA + H+ | c0bf | 2.3.1.76 | fig|6666666.1032887.peg.539 | -
rxn01530_c0bf: Retinol:NAD+ oxidoreductase | NAD + Retinol <=> Retinal + NADH + H+ | c0bf | 1.1.1.1, 1.1.1.105 | fig|6666666.1032887.peg.578 or fig|6666666.1032887.peg.3597 | -
rxn11892_c0bf: Palmitoyl-CoA:retinol O-acyltransferase | 11-cis-Retinol + Palmitoyl-CoA <=> 11-cis-Retinyl palmitate + CoA | c0bf | 2.3.1.76 | fig|6666666.1032887.peg.539 | -
rxn01701_c0lr: Palmitoyl-CoA:retinol O-acyltransferase | Palmitoyl-CoA + Retinol <=> Retinol palmitate + CoA | c0lr | 2.3.1.76 | fig|6666666.1104740.peg.2004 | -
rxn06160_c0lr: Acyl-CoA:retinol O-acyltransferase | Retinol + Acyl-CoA <=> Retinyl ester + CoA + H+ | c0lr | 2.3.1.76 | fig|6666666.1104740.peg.2004 | -
rxn01530_c0lr: Retinol:NAD+ oxidoreductase | NAD + Retinol <=> Retinal + NADH + H+ | c0lr | 1.1.1.1, 1.1.1.105 | fig|6666666.1104740.peg.1532 or fig|6666666.1104740.peg.721 or fig|6666666.1104740.peg.1872 | -
rxn11892_c0lr: Palmitoyl-CoA:retinol O-acyltransferase | 11-cis-Retinol + Palmitoyl-CoA <=> 11-cis-Retinyl palmitate + CoA | c0lr | 2.3.1.76 | fig|6666666.1104740.peg.2004 | -